One subsystem of AGORA2 Staphylococcus aureus M0239, a genome-scale metabolic model of Staphylococcus aureus M0239, version 2.01: 8 reactions and 8 genes.

1. 4-hydroxy-tetrahydrodipicolinate synthase
   L-Aspartate 4-semialdehyde + Pyruvate <-> 4-hydroxy-tetrahydrodipicolinate + H2O + H+  (cytosol)
   Genes: 1157018.3.796.peg

2. 4-hydroxy-tetrahydrodipicolinate reductase
   4-hydroxy-tetrahydrodipicolinate + H+ + NADH <-> H2O + NAD+ + 2,3,4,5-Tetrahydrodipicolinate  (cytosol)
   Genes: 1157018.3.797.peg

3. L,L-diaminopimelate aminotransferase (irreversible)
   L-glutamate + H2O + H+ + 2,3,4,5-Tetrahydrodipicolinate -> LL-2,6-Diaminoheptanedioate + 2-Oxoglutarate  (cytosol)
   Genes: 1157018.3.798.peg

4. diaminopimelate epimerase, EC 5.1.1.7
   LL-2,6-Diaminoheptanedioate <-> meso-2,6-Diaminoheptanedioate  (cytosol)
   Genes: SY7_RS07970

5. diaminopimelate decarboxylase, EC 4.1.1.20
   meso-2,6-Diaminoheptanedioate + H+ -> CO2 + L-lysine  (cytosol)
   Genes: 1157018.3.1075_21.peg

6. lysine decarboxylase, EC 4.1.1.18
   H+ + L-lysine -> 1,5-Diaminopentane + CO2  (cytosol)
   Genes: SY7_RS16475

7. Acetyl-L,L-diaminopimelate aminotransferase, EC 2.6.1.-
   2-Oxoglutarate + N6-Acetyl-LL-2,6-diaminoheptanedioate <-> N Acetyl L 2 amino 6 oxopimelate + L-glutamate  (cytosol)
   Genes: 1157018.3.799.peg

8. N-acetyl-L,L-diaminopimelate deacetylase irreversible
   H2O + N6-Acetyl-LL-2,6-diaminoheptanedioate -> LL-2,6-Diaminoheptanedioate + Acetate  (cytosol)
   Genes: 1157018.3.800_18.peg

Subsystem: Lysine metabolism